Microbial metabolism in diverse environments - Pseudomonas eucalypticola (part 1 of 3)
KEGG pathway pez01120
Organism: Pseudomonas eucalypticola (Prokaryotes > Bacteria > other Gammaproteobacteria > Pseudomonas)
Derived from the reference map by orthology, which does not show that the pathway is active here.
Class: Pathway map

## Pentose phosphate pathway (Pentose phosphate cycle) (module M00004, complete in this genome)
1) beta-D-Glucose 6-phosphate <=> D-Glucono-1,5-lactone 6-phosphate. beta-D-Glucose 6-phosphate + NADP+ <=> D-Glucono-1,5-lactone 6-phosphate + NADPH + H+ (R02736, EC 1.1.1.363, 1.1.1.49). Catalysed by glucose-6-phosphate 1-dehydrogenase: zwf (HWQ56_05380), HWQ56_18030. Alternatively: beta-D-Glucose 6-phosphate + NAD+ <=> D-Glucono-1,5-lactone 6-phosphate + NADH + H+ (R10907, EC 1.1.1.363). Catalysed by glucose-6-phosphate 1-dehydrogenase: zwf, HWQ56_18030.
2) D-Glucono-1,5-lactone 6-phosphate <=> 6-Phospho-D-gluconate. D-Glucono-1,5-lactone 6-phosphate + H2O <=> 6-Phospho-D-gluconate (R02035, EC 3.1.1.31). Catalysed by 6-phosphogluconolactonase: pgl (HWQ56_05385); 6-phosphogluconolactonase: HWQ56_08220, HWQ56_14795, HWQ56_18665.
3) 6-Phospho-D-gluconate <=> D-Ribulose 5-phosphate. 6-Phospho-D-gluconate + NADP+ <=> D-Ribulose 5-phosphate + CO2 + NADPH + H+ (R01528, EC 1.1.1.44). Catalysed by 6-phosphogluconate dehydrogenase: gnd (HWQ56_18035). Alternatively: 6-Phospho-D-gluconate + NAD+ <=> D-Ribulose 5-phosphate + CO2 + NADH + H+ (R10221, EC 1.1.1.343). Catalysed by 6-phosphogluconate dehydrogenase: gnd.
4) D-Ribulose 5-phosphate <=> D-Xylulose 5-phosphate (R01529, EC 5.1.3.1). Catalysed by ribulose-phosphate 3-epimerase: rpe (HWQ56_26115).
5) From the product of step 3: D-Ribulose 5-phosphate <=> D-Ribose 5-phosphate. D-Ribose 5-phosphate <=> D-Ribulose 5-phosphate (R01056, EC 5.3.1.6). Catalysed by ribose 5-phosphate isomerase A: rpiA (HWQ56_27595).
6) D-Ribose 5-phosphate + D-Xylulose 5-phosphate <=> Sedoheptulose 7-phosphate + D-Glyceraldehyde 3-phosphate. Sedoheptulose 7-phosphate + D-Glyceraldehyde 3-phosphate <=> D-Ribose 5-phosphate + D-Xylulose 5-phosphate (R01641, EC 2.2.1.1). Catalysed by transketolase: HWQ56_14520, HWQ56_14525, tkt (HWQ56_26865).
7) Sedoheptulose 7-phosphate + D-Glyceraldehyde 3-phosphate <=> D-Erythrose 4-phosphate + D-Fructose 6-phosphate (R08575, EC 2.2.1.2). Catalysed by transaldolase: tal (HWQ56_10150).
8) D-Erythrose 4-phosphate + D-Xylulose 5-phosphate <=> D-Fructose 6-phosphate + D-Glyceraldehyde 3-phosphate. D-Fructose 6-phosphate + D-Glyceraldehyde 3-phosphate <=> D-Erythrose 4-phosphate + D-Xylulose 5-phosphate (R01067, EC 2.2.1.1). Catalysed by transketolase: HWQ56_14520, HWQ56_14525, tkt.
9) D-Fructose 6-phosphate <=> alpha-D-Glucose 6-phosphate. alpha-D-Glucose 6-phosphate <=> D-Fructose 6-phosphate (R13199, EC 5.3.1.9). Catalysed by glucose-6-phosphate isomerase: pgi (HWQ56_03910).
10) alpha-D-Glucose 6-phosphate <=> beta-D-Glucose 6-phosphate (R02739, EC 5.1.3.15, 5.3.1.9). Catalysed by glucose-6-phosphate 1-epimerase: HWQ56_28320; glucose-6-phosphate isomerase: pgi.

## Lysine degradation, bacteria, L-lysine => glutarate => succinate/acetyl-CoA (module M00957, complete in this genome)
1) L-Lysine <=> 5-Aminopentanamide. L-Lysine + Oxygen <=> 5-Aminopentanamide + CO2 + H2O (R00449, EC 1.13.12.2). Catalysed by lysine 2-monooxygenase: HWQ56_26295.
2) 5-Aminopentanamide <=> 5-Aminopentanoate. 5-Aminopentanamide + H2O <=> 5-Aminopentanoate + Ammonia (R02273, EC 3.5.1.30). Catalysed by 5-aminopentanamidase: HWQ56_26300.
3) 5-Aminopentanoate <=> 5-Oxopentanoate. 5-Aminopentanoate + 2-Oxoglutarate <=> 5-Oxopentanoate + L-Glutamate (R02274, EC 2.6.1.48). Catalysed by 4-aminobutyrate aminotransferase / (S)-3-amino-2-methylpropionate transaminase / 5-aminovalerate transaminase: gabT (HWQ56_16935); 5-aminovalerate/4-aminobutyrate aminotransferase: gabT (HWQ56_00945).
4) 5-Oxopentanoate <=> Glutarate. 5-Oxopentanoate + NAD+ + H2O <=> Glutarate + NADH + H+ (R02401, EC 1.2.1.20). Catalysed by succinate-semialdehyde dehydrogenase / glutarate-semialdehyde dehydrogenase: gabD (HWQ56_00940), gabD (HWQ56_10230), HWQ56_14750, HWQ56_16945, HWQ56_18835.
5) Glutarate + 2-Oxoglutarate <=> (S)-2-Hydroxyglutarate + Succinate. Reaction R12216. No gene is listed for this step.
6) (S)-2-Hydroxyglutarate <=> 2-Oxoglutarate. Reaction R12217. No gene is listed for this step.
7) From the product of step 4: Glutarate <=> Glutaryl-CoA. Glutarate + Succinyl-CoA <=> Glutaryl-CoA + Succinate (R13035, EC 2.8.3.-). Catalysed by glutaryl-CoA transferase: HWQ56_00585.
8) Glutaryl-CoA <=> Crotonoyl-CoA. Glutaryl-CoA + Electron-transferring flavoprotein <=> Crotonoyl-CoA + Reduced electron-transferring flavoprotein + CO2 (R02488, EC 1.3.8.6). Catalysed by glutaryl-CoA dehydrogenase: HWQ56_00580.
9) Crotonoyl-CoA <=> (S)-3-Hydroxybutanoyl-CoA. (S)-3-Hydroxybutanoyl-CoA <=> Crotonoyl-CoA + H2O (R03026, EC 4.2.1.17). Catalysed by enoyl-CoA hydratase: HWQ56_15140, HWQ56_16635; 3-hydroxyacyl-CoA dehydrogenase / enoyl-CoA hydratase / 3-hydroxybutyryl-CoA epimerase / enoyl-CoA isomerase: fadB (HWQ56_10005).
10) (S)-3-Hydroxybutanoyl-CoA <=> Acetoacetyl-CoA. (S)-3-Hydroxybutanoyl-CoA + NAD+ <=> Acetoacetyl-CoA + NADH + H+ (R01975, EC 1.1.1.35). Catalysed by 3-hydroxyacyl-CoA dehydrogenase / enoyl-CoA hydratase / 3-hydroxybutyryl-CoA epimerase / enoyl-CoA isomerase: fadB.
11) Acetoacetyl-CoA <=> Acetyl-CoA. 2 Acetyl-CoA <=> CoA + Acetoacetyl-CoA (R00238, EC 2.3.1.16, 2.3.1.9). Catalysed by acetyl-CoA C-acetyltransferase: HWQ56_03360, HWQ56_15415, HWQ56_16645; acetyl-CoA acyltransferase: fadA (HWQ56_10010), HWQ56_21510.

## Benzoate degradation, benzoate => catechol / methylbenzoate => methylcatechol (module M00551, complete in this genome)
1) Benzoate <=> (1R,6S)-1,6-Dihydroxycyclohexa-2,4-diene-1-carboxylate. Benzoate + NADH + H+ + Oxygen <=> (1R,6S)-1,6-Dihydroxycyclohexa-2,4-diene-1-carboxylate + NAD+ (R05621, EC 1.14.12.10). Catalysed by benzoate/toluate 1,2-dioxygenase subunit alpha: benA (HWQ56_13950); benzoate/toluate 1,2-dioxygenase subunit beta: benB (HWQ56_13955); benzoate/toluate 1,2-dioxygenase reductase component: HWQ56_13960.
2) (1R,6S)-1,6-Dihydroxycyclohexa-2,4-diene-1-carboxylate <=> Catechol. (1R,6S)-1,6-Dihydroxycyclohexa-2,4-diene-1-carboxylate + NAD+ <=> Catechol + NADH + CO2 + H+ (R00813, EC 1.3.1.25). Catalysed by dihydroxycyclohexadiene carboxylate dehydrogenase: HWQ56_13965.
3) New starting compound: Toluate <=> cis-1,2-Dihydroxy-4-methylcyclohexa-3,5-diene-1-carboxylate. Toluate + Oxygen + NADH + H+ <=> cis-1,2-Dihydroxy-4-methylcyclohexa-3,5-diene-1-carboxylate + NAD+ (R05290, EC 1.14.12.-). Catalysed by benzoate/toluate 1,2-dioxygenase subunit alpha: benA; benzoate/toluate 1,2-dioxygenase subunit beta: benB; benzoate/toluate 1,2-dioxygenase reductase component: HWQ56_13960.
4) cis-1,2-Dihydroxy-4-methylcyclohexa-3,5-diene-1-carboxylate <=> 4-Methylcatechol. cis-1,2-Dihydroxy-4-methylcyclohexa-3,5-diene-1-carboxylate + NAD+ <=> 4-Methylcatechol + CO2 + NADH + H+ (R05292, EC 1.3.1.67). Catalysed by dihydroxycyclohexadiene carboxylate dehydrogenase: HWQ56_13965.
5) New starting compound: o-Toluate <=> 1,2-Dihydroxy-6-methylcyclohexa-3,5-dienecarboxylate. o-Toluate + Oxygen + NADH + H+ <=> 1,2-Dihydroxy-6-methylcyclohexa-3,5-dienecarboxylate + NAD+ (R05428, EC 1.14.12.-). Catalysed by benzoate/toluate 1,2-dioxygenase subunit alpha: benA; benzoate/toluate 1,2-dioxygenase subunit beta: benB; benzoate/toluate 1,2-dioxygenase reductase component: HWQ56_13960.
6) 1,2-Dihydroxy-6-methylcyclohexa-3,5-dienecarboxylate <=> 2,3-Dihydroxytoluene. 1,2-Dihydroxy-6-methylcyclohexa-3,5-dienecarboxylate + NAD+ <=> 2,3-Dihydroxytoluene + NADH + CO2 + H+ (R05314, EC 1.3.1.68). Catalysed by dihydroxycyclohexadiene carboxylate dehydrogenase: HWQ56_13965.
7) New starting compound: m-Methylbenzoate <=> 1,6-Dihydroxy-5-methylcyclohexa-2,4-dienecarboxylate. m-Methylbenzoate + NADH + Oxygen + H+ <=> 1,6-Dihydroxy-5-methylcyclohexa-2,4-dienecarboxylate + NAD+ (R05665, EC 1.14.12.-). Catalysed by benzoate/toluate 1,2-dioxygenase subunit alpha: benA; benzoate/toluate 1,2-dioxygenase subunit beta: benB; benzoate/toluate 1,2-dioxygenase reductase component: HWQ56_13960.
8) 1,6-Dihydroxy-5-methylcyclohexa-2,4-dienecarboxylate <=> 2,3-Dihydroxytoluene. 1,6-Dihydroxy-5-methylcyclohexa-2,4-dienecarboxylate + NAD+ <=> 2,3-Dihydroxytoluene + CO2 + NADH + H+ (R05309, EC 1.3.1.-). Catalysed by dihydroxycyclohexadiene carboxylate dehydrogenase: HWQ56_13965.

## Methylcitrate cycle (module M00982, complete in this genome)
1) Oxaloacetate + Propanoyl-CoA <=> 2-Methylcitrate. 2-Methylcitrate + CoA <=> Propanoyl-CoA + Oxaloacetate + H2O (R00931, EC 2.3.3.5). Catalysed by 2-methylcitrate synthase: prpC (HWQ56_12705).
2) 2-Methylcitrate <=> 2-Methyl-trans-aconitate. 2-Methylcitrate <=> 2-Methyl-trans-aconitate + H2O (R11263, EC 4.2.1.117). Catalysed by 2-methylcitrate dehydratase (2-methyl-trans-aconitate forming): acnD (HWQ56_12700).
3) 2-Methyl-trans-aconitate <=> (Z)-But-2-ene-1,2,3-tricarboxylate (R11264, EC 5.3.3.-). Catalysed by 2-methylaconitate isomerase: prpF (HWQ56_12695).
Alternative to steps 2-3: 2-Methylcitrate <=> (Z)-But-2-ene-1,2,3-tricarboxylate. 2-Methylcitrate <=> (Z)-But-2-ene-1,2,3-tricarboxylate + H2O (R04424, EC 4.2.1.79). Catalysed by 2-methylcitrate dehydratase: prpD (HWQ56_08900).
4) (Z)-But-2-ene-1,2,3-tricarboxylate <=> (2S,3R)-3-Hydroxybutane-1,2,3-tricarboxylate. (2S,3R)-3-Hydroxybutane-1,2,3-tricarboxylate <=> (Z)-But-2-ene-1,2,3-tricarboxylate + H2O (R04425, EC 4.2.1.99). Catalysed by aconitate hydratase 2 / 2-methylisocitrate dehydratase: acnB (HWQ56_08145); aconitate hydratase A / 2-methylisocitrate dehydratase: acnA (HWQ56_08090).
5) (2S,3R)-3-Hydroxybutane-1,2,3-tricarboxylate <=> Succinate. (2S,3R)-3-Hydroxybutane-1,2,3-tricarboxylate <=> Pyruvate + Succinate (R00409, EC 4.1.3.30). Catalysed by isocitrate/methylisocitrate lyase: aceA (HWQ56_09565); methylisocitrate lyase: prpB (HWQ56_12710).
6) Succinate <=> Fumarate. Quinone + Succinate <=> Hydroquinone + Fumarate (R02164, EC 1.3.5.1). Catalysed by succinate dehydrogenase flavoprotein subunit: HWQ56_08685; succinate dehydrogenase iron-sulfur subunit: HWQ56_08690; succinate dehydrogenase cytochrome b subunit: sdhC (HWQ56_08675); succinate dehydrogenase membrane anchor subunit: sdhD (HWQ56_08680).
7) Fumarate <=> (S)-Malate. (S)-Malate <=> Fumarate + H2O (R01082, EC 4.2.1.2). Catalysed by fumarate hydratase, class I: HWQ56_23735; fumarate hydratase, class II: HWQ56_21500, HWQ56_24275.
8) (S)-Malate <=> Oxaloacetate. (S)-Malate + Quinone <=> Oxaloacetate + Hydroquinone (R00361, EC 1.1.5.4). Catalysed by malate dehydrogenase (quinone): mqo (HWQ56_04660), mqo (HWQ56_14965).

## Nicotinate degradation, nicotinate => fumarate (module M00622, complete in this genome)
1) Nicotinate <=> 6-Hydroxynicotinate. Nicotinate + H2O + 2 Ferricytochrome <=> 6-Hydroxynicotinate + 2 Ferrocytochrome + 2 H+ (R09473, EC 1.17.2.1). Catalysed by nicotinate dehydrogenase subunit A: HWQ56_12845; nicotinate dehydrogenase subunit B: HWQ56_12850.
2) 6-Hydroxynicotinate <=> 2,5-Dihydroxypyridine. 6-Hydroxynicotinate + NADH + Oxygen + H+ <=> 2,5-Dihydroxypyridine + NAD+ + CO2 + H2O (R08764, EC 1.14.13.114). Catalysed by 6-hydroxynicotinate 3-monooxygenase: HWQ56_12830.
3) 2,5-Dihydroxypyridine <=> N-Formylmaleamic acid. 2,5-Dihydroxypyridine + Oxygen <=> N-Formylmaleamic acid (R09125, EC 1.13.11.9). Catalysed by 2,5-dihydroxypyridine 5,6-dioxygenase: HWQ56_12835.
4) N-Formylmaleamic acid <=> Maleamate. N-Formylmaleamic acid + H2O <=> Maleamate + Formate (R09126, EC 3.5.1.106). Catalysed by N-formylmaleamate deformylase: HWQ56_12825.
5) Maleamate <=> Maleic acid. Maleic acid + Ammonia <=> Maleamate + H2O (R03540, EC 3.5.1.107). Catalysed by maleamate amidohydrolase: HWQ56_12815.
6) Maleic acid <=> Fumarate (R01087, EC 5.2.1.1). Catalysed by maleate isomerase: HWQ56_12820.

## Homoprotocatechuate degradation, homoprotocatechuate => 2-oxohept-3-enedioate (module M00533, complete in this genome)
1) 3,4-Dihydroxyphenylacetate <=> 2-Hydroxy-5-carboxymethylmuconate semialdehyde. 3,4-Dihydroxyphenylacetate + Oxygen <=> 2-Hydroxy-5-carboxymethylmuconate semialdehyde (R03303, EC 1.13.11.15). Catalysed by 3,4-dihydroxyphenylacetate 2,3-dioxygenase: hpaD (HWQ56_10195).
2) 2-Hydroxy-5-carboxymethylmuconate semialdehyde <=> 5-Carboxymethyl-2-hydroxymuconate. 2-Hydroxy-5-carboxymethylmuconate semialdehyde + NAD+ + H2O <=> 5-Carboxymethyl-2-hydroxymuconate + NADH + H+ (R04418, EC 1.2.1.60). Catalysed by 5-carboxymethyl-2-hydroxymuconic-semialdehyde dehydrogenase: hpaE (HWQ56_10200).
3) 5-Carboxymethyl-2-hydroxymuconate <=> 5-Carboxy-2-oxohept-3-enedioate (R04379, EC 5.3.3.10). Catalysed by 5-carboxymethyl-2-hydroxymuconate isomerase: HWQ56_10190.
4) 5-Carboxy-2-oxohept-3-enedioate <=> 2-Hydroxyhepta-2,4-dienedioate. 5-Carboxy-2-oxohept-3-enedioate <=> 2-Hydroxyhepta-2,4-dienedioate + CO2 (R04380, EC 4.1.1.68). Catalysed by 5-oxopent-3-ene-1,2,5-tricarboxylate decarboxylase / 2-hydroxyhepta-2,4-diene-1,7-dioate isomerase: HWQ56_10205, HWQ56_10210.
5) 2-Hydroxyhepta-2,4-dienedioate <=> 2-Oxohept-3-enedioate. 2-Oxohept-3-enedioate <=> 2-Hydroxyhepta-2,4-dienedioate (R04134, EC 5.3.3.-). Catalysed by 5-oxopent-3-ene-1,2,5-tricarboxylate decarboxylase / 2-hydroxyhepta-2,4-diene-1,7-dioate isomerase: HWQ56_10205, HWQ56_10210.

## Entner-Doudoroff pathway, glucose-6P => glyceraldehyde-3P + pyruvate (module M00008, complete in this genome)
1) beta-D-Glucose 6-phosphate <=> D-Glucono-1,5-lactone 6-phosphate. Reaction R02736 (zwf, HWQ56_18030), as in step 1 of module M00004.
2) D-Glucono-1,5-lactone 6-phosphate <=> 6-Phospho-D-gluconate. Reaction R02035 (pgl, HWQ56_08220, HWQ56_14795, HWQ56_18665), as in step 2 of module M00004.
3) 6-Phospho-D-gluconate <=> 2-Dehydro-3-deoxy-6-phospho-D-gluconate. 6-Phospho-D-gluconate <=> 2-Dehydro-3-deoxy-6-phospho-D-gluconate + H2O (R02036, EC 4.2.1.12). Catalysed by phosphogluconate dehydratase: HWQ56_05310.
4) 2-Dehydro-3-deoxy-6-phospho-D-gluconate <=> D-Glyceraldehyde 3-phosphate + Pyruvate (R05605, EC 4.1.2.14). Catalysed by 2-dehydro-3-deoxyphosphogluconate aldolase / (4S)-4-hydroxy-2-oxoglutarate aldolase: HWQ56_05390.

## Assimilatory sulfate reduction, sulfate => H2S (module M00176, complete in this genome)
1) Sulfate <=> Adenylyl sulfate. ATP + Sulfate <=> Diphosphate + Adenylyl sulfate (R00529, EC 2.7.7.4). Catalysed by bifunctional enzyme CysN/CysC: cysN (HWQ56_24145); sulfate adenylyltransferase subunit 2: cysD (HWQ56_24150).
2) Adenylyl sulfate <=> 3'-Phosphoadenylyl sulfate. ATP + Adenylyl sulfate <=> ADP + 3'-Phosphoadenylyl sulfate (R00509, EC 2.7.1.25). Catalysed by adenylylsulfate kinase: cysC (HWQ56_02570); bifunctional enzyme CysN/CysC: cysN.
3) 3'-Phosphoadenylyl sulfate <=> Sulfite. Thioredoxin + 3'-Phosphoadenylyl sulfate <=> Thioredoxin disulfide + Sulfite + Adenosine 3',5'-bisphosphate (R02021, EC 1.8.4.8). Catalysed by phosphoadenosine phosphosulfate reductase: HWQ56_08875.
4) Sulfite <=> Hydrogen sulfide. Hydrogen sulfide + 3 NADP+ + 3 H2O <=> Sulfite + 3 NADPH + 3 H+ (R00858, EC 1.8.1.2). Catalysed by sulfite reductase (NADPH) flavoprotein alpha-component: HWQ56_24535; sulfite reductase (NADPH) hemoprotein beta-component: HWQ56_17940.

## Catechol ortho-cleavage, catechol => 3-oxoadipate (module M00568, complete in this genome)
1) Catechol <=> cis,cis-Muconate. Catechol + Oxygen <=> cis,cis-Muconate (R00817, EC 1.13.11.1). Catalysed by catechol 1,2-dioxygenase: catA (HWQ56_24485).
2) cis,cis-Muconate <=> (S)-5-Oxo-2,5-dihydrofuran-2-acetate (R06989, EC 5.5.1.1). Catalysed by muconate cycloisomerase: HWQ56_24475.
3) (S)-5-Oxo-2,5-dihydrofuran-2-acetate <=> 2-Oxo-2,3-dihydrofuran-5-acetate (R06990, EC 5.3.3.4). Catalysed by muconolactone D-isomerase: catC (HWQ56_24480).
4) 2-Oxo-2,3-dihydrofuran-5-acetate <=> 3-Oxoadipate. 2-Oxo-2,3-dihydrofuran-5-acetate + H2O <=> 3-Oxoadipate (R02991, EC 3.1.1.24). Catalysed by 3-oxoadipate enol-lactonase: HWQ56_06455, pcaD (HWQ56_23580).

## Reductive pentose phosphate cycle (Calvin cycle) (module M00165, partly present)
1) CO2 + D-Ribulose 1,5-bisphosphate <=> 3-Phospho-D-glycerate. Reaction R00024. No gene is listed for this step.
2) 3-Phospho-D-glycerate <=> 3-Phospho-D-glyceroyl phosphate. ATP + 3-Phospho-D-glycerate <=> ADP + 3-Phospho-D-glyceroyl phosphate (R01512, EC 2.7.2.3). Catalysed by phosphoglycerate kinase: HWQ56_26855.
3) 3-Phospho-D-glyceroyl phosphate <=> D-Glyceraldehyde 3-phosphate. D-Glyceraldehyde 3-phosphate + Orthophosphate + NAD+ <=> 3-Phospho-D-glyceroyl phosphate + NADH + H+ (R01061, EC 1.2.1.12). Catalysed by glyceraldehyde 3-phosphate dehydrogenase (phosphorylating): gap (HWQ56_05305), HWQ56_10065.
4) D-Glyceraldehyde 3-phosphate <=> Glycerone phosphate (R01015, EC 5.3.1.1). Catalysed by triosephosphate isomerase (TIM): HWQ56_03830.
5) D-Glyceraldehyde 3-phosphate + Glycerone phosphate <=> D-Fructose 1,6-bisphosphate. D-Fructose 1,6-bisphosphate <=> Glycerone phosphate + D-Glyceraldehyde 3-phosphate (R01068, EC 4.1.2.13). Catalysed by fructose-bisphosphate aldolase, class I: HWQ56_14320; fructose-bisphosphate aldolase, class II: fba (HWQ56_26840).
6) D-Fructose 1,6-bisphosphate <=> D-Fructose 6-phosphate. D-Fructose 1,6-bisphosphate + H2O <=> D-Fructose 6-phosphate + Orthophosphate (R00762, EC 3.1.3.11). Catalysed by fructose-1,6-bisphosphatase I: HWQ56_02060.
7) D-Fructose 6-phosphate + D-Glyceraldehyde 3-phosphate <=> D-Erythrose 4-phosphate + D-Xylulose 5-phosphate. Reaction R01067 (HWQ56_14520, HWQ56_14525, tkt), as in step 8 of module M00004.
8) D-Erythrose 4-phosphate + Glycerone phosphate <=> Sedoheptulose 1,7-bisphosphate. Sedoheptulose 1,7-bisphosphate <=> Glycerone phosphate + D-Erythrose 4-phosphate (R01829, EC 4.1.2.13). Catalysed by fructose-bisphosphate aldolase, class I: HWQ56_14320; fructose-bisphosphate aldolase, class II: fba.
9) From the product of step 7: D-Erythrose 4-phosphate + D-Fructose 6-phosphate <=> Sedoheptulose 7-phosphate + D-Glyceraldehyde 3-phosphate. Reaction R08575 (tal), as in step 7 of module M00004.
10) From the product of step 8: Sedoheptulose 1,7-bisphosphate <=> Sedoheptulose 7-phosphate. Reaction R01845. No gene is listed for this step.
11) Sedoheptulose 7-phosphate + D-Glyceraldehyde 3-phosphate <=> D-Ribose 5-phosphate + D-Xylulose 5-phosphate. Reaction R01641 (HWQ56_14520, HWQ56_14525, tkt), as in step 6 of module M00004.
12) D-Ribose 5-phosphate <=> D-Ribulose 5-phosphate. Reaction R01056 (rpiA), as in step 5 of module M00004.
13) From the product of step 11: D-Xylulose 5-phosphate <=> D-Ribulose 5-phosphate. Reaction R01529 (rpe), as in step 4 of module M00004.
14) D-Ribulose 5-phosphate <=> D-Ribulose 1,5-bisphosphate. Reaction R01523. No gene is listed for this step.

## Reductive citrate cycle (Arnon-Buchanan cycle) (module M00173, partly present)
1) Acetyl-CoA <=> Pyruvate. Reaction R01196 or R10866. No gene is listed for this step.
2) Pyruvate <=> Phosphoenolpyruvate. ATP + Pyruvate + H2O <=> AMP + Phosphoenolpyruvate + Orthophosphate (R00199, EC 2.7.9.2). Catalysed by pyruvate, water dikinase: ppsA (HWQ56_08910).
3) Phosphoenolpyruvate <=> Oxaloacetate. Orthophosphate + Oxaloacetate <=> H2O + Phosphoenolpyruvate + CO2 (R00345, EC 4.1.1.31). Catalysed by phosphoenolpyruvate carboxylase: ppc (HWQ56_06215).
Alternative to steps 2-3: Pyruvate <=> Oxaloacetate. ATP + Pyruvate + HCO3- <=> ADP + Orthophosphate + Oxaloacetate (R00344, EC 6.4.1.1). Catalysed by pyruvate carboxylase subunit A: HWQ56_28505; pyruvate carboxylase subunit B: oadA (HWQ56_28500).
4) Oxaloacetate <=> (S)-Malate. Reaction R00342. No gene is listed for this step.
5) (S)-Malate <=> Fumarate. Reaction R01082 (HWQ56_23735, HWQ56_21500, HWQ56_24275), as in step 7 of module M00982.
6) Fumarate <=> Succinate. Reaction R02164 (HWQ56_08685, HWQ56_08690, sdhC, sdhD), as in step 6 of module M00982.
7) Succinate <=> Succinyl-CoA. ATP + Succinate + CoA <=> ADP + Orthophosphate + Succinyl-CoA (R00405, EC 6.2.1.5). Catalysed by succinyl-CoA synthetase alpha subunit: sucD (HWQ56_08715); succinyl-CoA synthetase beta subunit: sucC (HWQ56_08710).
8) Succinyl-CoA <=> 2-Oxoglutarate. Reaction R01197. No gene is listed for this step.
9) 2-Oxoglutarate <=> Isocitrate. Isocitrate + NADP+ <=> 2-Oxoglutarate + CO2 + NADPH + H+ (R00267, EC 1.1.1.42). Catalysed by isocitrate dehydrogenase: HWQ56_09605, icd (HWQ56_09610).
10) Isocitrate <=> cis-Aconitate. Isocitrate <=> cis-Aconitate + H2O (R01900, EC 4.2.1.3). Catalysed by aconitate hydratase 2 / 2-methylisocitrate dehydratase: acnB; aconitate hydratase A / 2-methylisocitrate dehydratase: acnA.
11) cis-Aconitate <=> Citrate. Citrate <=> cis-Aconitate + H2O (R01325, EC 4.2.1.3). Catalysed by aconitate hydratase 2 / 2-methylisocitrate dehydratase: acnB; aconitate hydratase A / 2-methylisocitrate dehydratase: acnA.
12) Citrate <=> (3S)-Citryl-CoA. Reaction R01322. No gene is listed for this step.
13) (3S)-Citryl-CoA <=> Oxaloacetate + Acetyl-CoA. Reaction R00354. No gene is listed for this step.

## Phenylacetate degradation, phenylaxetate => acetyl-CoA/succinyl-CoA (module M00878, partly present)
1) Phenylacetic acid <=> Phenylacetyl-CoA. ATP + Phenylacetic acid + CoA <=> AMP + Diphosphate + Phenylacetyl-CoA (R02539, EC 6.2.1.30). Catalysed by phenylacetate-CoA ligase: paaF (HWQ56_15160), paaF (HWQ56_18715).
2) Phenylacetyl-CoA <=> 2-(1,2-Epoxy-1,2-dihydrophenyl)acetyl-CoA. Phenylacetyl-CoA + Oxygen + NADPH + H+ <=> 2-(1,2-Epoxy-1,2-dihydrophenyl)acetyl-CoA + H2O + NADP+ (R09838, EC 1.14.13.149). Catalysed by ring-1,2-phenylacetyl-CoA epoxidase subunit PaaA: paaA (HWQ56_15165), HWQ56_18720; ring-1,2-phenylacetyl-CoA epoxidase subunit PaaB: paaB (HWQ56_15170); ring-1,2-phenylacetyl-CoA epoxidase subunit PaaC: paaC (HWQ56_15175), HWQ56_18725; ring-1,2-phenylacetyl-CoA epoxidase subunit PaaD: paaJ (HWQ56_15180); ring-1,2-phenylacetyl-CoA epoxidase subunit PaaE: paaK (HWQ56_15185).
3) 2-(1,2-Epoxy-1,2-dihydrophenyl)acetyl-CoA <=> 2-Oxepin-2(3H)-ylideneacetyl-CoA (R09837, EC 5.3.3.18). Catalysed by 2-(1,2-epoxy-1,2-dihydrophenyl)acetyl-CoA isomerase: HWQ56_15145.
4) 2-Oxepin-2(3H)-ylideneacetyl-CoA <=> 3-Oxo-5,6-dehydrosuberyl-CoA semialdehyde. 2-Oxepin-2(3H)-ylideneacetyl-CoA + H2O <=> 3-Oxo-5,6-dehydrosuberyl-CoA semialdehyde (R09836, EC 3.3.2.12). Catalysed by oxepin-CoA hydrolase / 3-oxo-5,6-dehydrosuberyl-CoA semialdehyde dehydrogenase: paaZ (HWQ56_15190).
5) 3-Oxo-5,6-dehydrosuberyl-CoA semialdehyde <=> 3-Oxo-5,6-dehydrosuberyl-CoA. 3-Oxo-5,6-dehydrosuberyl-CoA semialdehyde + NADP+ + H2O <=> 3-Oxo-5,6-dehydrosuberyl-CoA + NADPH + H+ (R09820, EC 1.2.1.91). Catalysed by oxepin-CoA hydrolase / 3-oxo-5,6-dehydrosuberyl-CoA semialdehyde dehydrogenase: paaZ.
6) 3-Oxo-5,6-dehydrosuberyl-CoA <=> 5-Carboxy-2-pentenoyl-CoA. 3-Oxo-5,6-dehydrosuberyl-CoA + CoA <=> 5-Carboxy-2-pentenoyl-CoA + Acetyl-CoA (R09839, EC 2.3.1.223). Catalysed by 2-(1,2-epoxy-1,2-dihydrophenyl)acetyl-CoA isomerase: HWQ56_15145.
7) 5-Carboxy-2-pentenoyl-CoA <=> (3S)-3-Hydroxyadipyl-CoA. 5-Carboxy-2-pentenoyl-CoA + H2O <=> (3S)-3-Hydroxyadipyl-CoA (R06942, EC 4.2.1.17). Catalysed by enoyl-CoA hydratase: HWQ56_15140, HWQ56_16635; 3-hydroxyacyl-CoA dehydrogenase / enoyl-CoA hydratase / 3-hydroxybutyryl-CoA epimerase / enoyl-CoA isomerase: fadB.
8) (3S)-3-Hydroxyadipyl-CoA <=> 3-Oxoadipyl-CoA. (3S)-3-Hydroxyadipyl-CoA + NAD+ <=> 3-Oxoadipyl-CoA + NADH + H+ (R06941, EC 1.1.1.157, 1.1.1.35). Catalysed by 3-hydroxybutyryl-CoA dehydrogenase: paaC (HWQ56_15150); 3-hydroxyacyl-CoA dehydrogenase / enoyl-CoA hydratase / 3-hydroxybutyryl-CoA epimerase / enoyl-CoA isomerase: fadB.
9) 3-Oxoadipyl-CoA <=> Succinyl-CoA. Succinyl-CoA + Acetyl-CoA <=> CoA + 3-Oxoadipyl-CoA (R00829, EC 2.3.1.16, 2.3.1.174). Catalysed by acetyl-CoA acyltransferase: fadA, HWQ56_21510; 3-oxoadipyl-CoA thiolase: pcaF (HWQ56_23595).

## Ectoine biosynthesis, aspartate => ectoine (module M00033, partly present)
1) L-Aspartate <=> 4-Phospho-L-aspartate. ATP + L-Aspartate <=> ADP + 4-Phospho-L-aspartate (R00480, EC 2.7.2.4). Catalysed by aspartate kinase: HWQ56_07130.
2) 4-Phospho-L-aspartate <=> L-Aspartate 4-semialdehyde. L-Aspartate 4-semialdehyde + Orthophosphate + NADP+ <=> 4-Phospho-L-aspartate + NADPH + H+ (R02291, EC 1.2.1.11). Catalysed by aspartate-semialdehyde dehydrogenase: asd (HWQ56_07610).
3) L-Aspartate 4-semialdehyde <=> L-2,4-Diaminobutanoate. L-Glutamate + L-Aspartate 4-semialdehyde <=> 2-Oxoglutarate + L-2,4-Diaminobutanoate (R06977, EC 2.6.1.76). Catalysed by diaminobutyrate-2-oxoglutarate transaminase: HWQ56_05745, HWQ56_11560.
4) L-2,4-Diaminobutanoate <=> N(gamma)-Acetyldiaminobutyrate. Reaction R06978. No gene is listed for this step.
5) N(gamma)-Acetyldiaminobutyrate <=> Ectoine. Reaction R06979. No gene is listed for this step.

## Further reactions
Acetyl-CoA <=> Malonyl-CoA. ATP + Acetyl-CoA + HCO3- <=> ADP + Orthophosphate + Malonyl-CoA (R00742, EC 6.4.1.2). Catalysed by acetyl-CoA carboxylase, biotin carboxylase subunit: accC (HWQ56_03190), accC (HWQ56_17095); acetyl-CoA carboxylase carboxyl transferase subunit alpha: HWQ56_22060; acetyl-CoA carboxylase carboxyl transferase subunit beta: HWQ56_07635; acetyl-CoA carboxylase biotin carboxyl carrier protein: HWQ56_03195, HWQ56_17080, HWQ56_17100.
3-Hydroxypropionyl-CoA <=> Propenoyl-CoA. 3-Hydroxypropionyl-CoA <=> Propenoyl-CoA + H2O (R03045, EC 4.2.1.17). Catalysed by enoyl-CoA hydratase: HWQ56_15140, HWQ56_16635; 3-hydroxyacyl-CoA dehydrogenase / enoyl-CoA hydratase / 3-hydroxybutyryl-CoA epimerase / enoyl-CoA isomerase: fadB.
Propenoyl-CoA <=> Propanoyl-CoA. Propanoyl-CoA + NADP+ <=> Propenoyl-CoA + NADPH + H+ (R00919, EC 1.3.1.-). Catalysed by acrylyl-CoA reductase (NADPH): HWQ56_13685.
2-Hydroxymuconate <=> gamma-Oxalocrotonate (R03966, EC 5.3.2.6). Catalysed by 4-oxalocrotonate tautomerase: HWQ56_04435.
2-Hydroxy-5-methyl-cis,cis-muconate <=> 2-Oxo-5-methyl-cis-muconate (R05389, EC 5.3.2.6). Catalysed by 4-oxalocrotonate tautomerase: HWQ56_04435.
(R)-3-Hydroxybutanoyl-CoA <=> Crotonoyl-CoA. (R)-3-Hydroxybutanoyl-CoA <=> Crotonoyl-CoA + H2O (R03027, EC 4.2.1.55). Catalysed by 3-hydroxybutyryl-CoA dehydratase: HWQ56_06395.
Oxaloacetate + Acetyl-CoA <=> Citrate. Citrate + CoA <=> Acetyl-CoA + H2O + Oxaloacetate (R00351, EC 2.3.3.1, 2.3.3.5). Catalysed by citrate synthase: gltA (HWQ56_08670); 2-methylcitrate synthase: prpC.
Isocitrate <=> Oxalosuccinate. Isocitrate + NADP+ <=> Oxalosuccinate + NADPH + H+ (R01899, EC 1.1.1.42). Catalysed by isocitrate dehydrogenase: HWQ56_09605, icd.
Oxalosuccinate <=> 2-Oxoglutarate. Oxalosuccinate <=> 2-Oxoglutarate + CO2 (R00268, EC 1.1.1.42). Catalysed by isocitrate dehydrogenase: HWQ56_09605, icd.
2-Oxoglutarate <=> L-Glutamate. L-Glutamate + NADP+ + H2O <=> 2-Oxoglutarate + Ammonia + NADPH + H+ (R00248, EC 1.4.1.13). Catalysed by glutamate synthase (NADPH) large chain: gltB (HWQ56_02360); glutamate synthase (NADPH) small chain: HWQ56_02365.
Delta1-Piperideine-2-carboxylate <=> L-Pipecolate. L-Pipecolate + NADP+ <=> Delta1-Piperideine-2-carboxylate + NADPH + H+ (R02203, EC 1.5.1.21). Catalysed by delta1-piperideine-2-carboxylate reductase: HWQ56_11090.
L-Pipecolate <=> (S)-2,3,4,5-Tetrahydropyridine-2-carboxylate. (S)-2,3,4,5-Tetrahydropyridine-2-carboxylate <=> L-Pipecolate (R08414). Catalysed by L-pipecolate oxidase: HWQ56_01200.
